# Exopolysaccharide biosynthesis - Dickeya fangzhongdai ND14b
KEGG pathway ced00543
Organism: Dickeya fangzhongdai ND14b (Prokaryotes > Bacteria > Enterobacteria > Dickeya)
Genes are placed on KEGG's reference pathway by orthology. The organism may not use every step.
Class: Metabolism > Glycan biosynthesis and metabolism

Extracellular polysaccharides or exopolysaccharides (EPS) are diverse macromolecules synthesized by microorganisms and secreted into the surrounding environment. Major parts of biofilms for bacterial communities are formed by exopolysaccharides, such as colonic acid, alginate, Psl polysaccharide, poly-N-acetyl-glucosamine and vibrio polysaccharide. Other examples of EPSs include amylovoran and stewartan in plant-pathogenic bacteria, as well as industrially used xanthan.

## Genes
  LH89_05565: UDP-glucose lipid carrier transferase [K03606; EC 2.7.8.31]
  LH89_09535: colanic acid biosynthesis acetyltransferase [K03819; EC 2.3.1.-]
  LH89_13850: UDP-phosphate N-acetylglucosaminyl 1-phosphate transferase [K02851; EC 2.7.8.33, 2.7.8.35]
  LH89_13895: UDP-N-acetyl-D-mannosaminuronic acid transferase [K02852; EC 2.4.1.180]
  LH89_13885: 4-alpha-L-fucosyltransferase [K12582; EC 2.4.1.325]
  cysE (LH89_11365): serine acetyltransferase [K00640; EC 2.3.1.30]
